Aromatic Compounds Degradation, B Ketoadipate pathway in Bifidobacterium animalis subsp lactis DSM 10140
Subsystem of EMBL GEMs Bifidobacterium animalis subsp lactis DSM 10140, a genome-scale metabolic model of Bifidobacterium animalis subsp lactis DSM 10140. It holds 5 reactions and 1 gene.
The model file names no subsystems; reactions are grouped by the subsystem or pathway that their identifiers have in BiGG, VMH, KEGG or MetaCyc, so a group may be only a fragment of its pathway.

1. Dehydroshikimate dehydratase (DHSKDH), EC 4.2.1.118
   3-Dehydroshikimate => H2O + 3,4-Dihydroxybenzoate  (cytosol)

2. Protocatechuate 3 4 dioxygenase (PCADYOX), EC 1.13.11.3
   O2 + 3,4-Dihydroxybenzoate => 2 H+ + Cis,cis-Butadiene-1,2,4-tricarboxylate  (cytosol)

3. MUCCY kt (MUCCY_kt), EC 5.5.1.2
   H+ + Cis,cis-Butadiene-1,2,4-tricarboxylate => 4-Carboxymuconolactone  (cytosol)

4. 4CMLCL kt (4CMLCL_kt), EC 4.1.1.44
   H+ + 4-Carboxymuconolactone => CO2 + 5-Oxo-4,5-dihydrofuran-2-acetate  (cytosol)

5. 3-oxoadipate enol-lactone hydrolase (OXOAEL), EC 3.1.1.24
   H2O + 5-Oxo-4,5-dihydrofuran-2-acetate => H+ + 3-Oxoadipate  (cytosol)
   Genes: WP_004218304.1